Arginine and proline metabolism in an organism or community that the file does not name
Subsystem of bin19.mdl (vicru93/Community-scale-metabolic-modelling-in-AD), a genome-scale metabolic model of an organism or community that the file does not name. It holds 20 reactions and 22 genes.
The model file names no subsystems; reactions are grouped by the subsystem or pathway that their identifiers have in BiGG, VMH, KEGG or MetaCyc, so a group may be only a fragment of its pathway.

1. carbamoyl-phosphate:N2-succinyl-L-ornithine carbamoyltransferase, EC 2.1.3.11
   H+ + Carbamoylphosphate + N2-Succinyl-L-ornithine => Phosphate + N-Succinyl-L-citrulline  (cytosol)
   Genes: bin19.fa_assembly.RAST.CDS.1795 and bin19.fa_assembly.RAST.CDS.1795_mRNA

2. L-Arginine iminohydrolase, EC 3.5.3.6
   H2O + L-Arginine => NH3 + Citrulline  (cytosol)
   Genes: bin19.fa_assembly.RAST.CDS.1496 and bin19.fa_assembly.RAST.CDS.1496_mRNA

3. N-acetyl-L-citrulline amidohydrolase, EC 3.5.1.16
   H2O + N-Acetyl-L-citrulline <=> Acetate + Citrulline  (cytosol)
   Genes: bin19.fa_assembly.RAST.CDS.305 and bin19.fa_assembly.RAST.CDS.305_mRNA

4. N2-Acetyl-L-ornithine amidohydrolase, EC 3.5.1.14, 3.5.1.16
   H2O + N-Acetylornithine <=> Acetate + Ornithine  (cytosol)
   Genes: bin19.fa_assembly.RAST.CDS.305 and bin19.fa_assembly.RAST.CDS.305_mRNA

5. L-Ornithine:2-oxo-acid aminotransferase, EC 2.6.1.13
   2-Oxoglutarate + Ornithine <=> L-Glutamate + L-Glutamate5-semialdehyde  (cytosol)
   Genes: bin19.fa_assembly.RAST.CDS.219_mRNA and bin19.fa_assembly.RAST.CDS.219

6. Acetyl-CoA:L-glutamate N-acetyltransferase, EC 2.3.1.1
   Acetyl-CoA + L-Glutamate => CoA + H+ + N-Acetyl-L-glutamate  (cytosol)
   Genes: bin19.fa_assembly.RAST.CDS.745_mRNA and bin19.fa_assembly.RAST.CDS.745

7. ATP:L-glutamate 5-phosphotransferase, EC 2.7.2.11
   ATP + L-Glutamate => L-Glutamyl 5-phosphate + ADP  (cytosol)

8. L-glutamate-5-semialdehyde:NADP+ 5-oxidoreductase (phosphorylating), EC 1.2.1.41
   NADPH + H+ + L-Glutamyl 5-phosphate => NADP + Phosphate + L-Glutamate5-semialdehyde  (cytosol)

9. L-Glutamate 5-semialdehyde:NAD+ oxidoreductase, EC 1.5.1.12, 1.2.1.88
   H2O + NAD + L-Glutamate5-semialdehyde => NADH + L-Glutamate + 2 H+  (cytosol)
   Genes: (bin19.fa_assembly.RAST.CDS.2074 and bin19.fa_assembly.RAST.CDS.2074_mRNA) or bin19.fa_assembly.RAST.CDS.2074

10. L-glutamate 5-semialdehyde dehydratase (spontaneous)
   L-Glutamate5-semialdehyde => H2O + H+ + 1-Pyrroline-5-carboxylate  (cytosol)

11. L-Proline:NAD+ 5-oxidoreductase, EC 1.5.1.2
   NADH + 2 H+ + 1-Pyrroline-5-carboxylate => NAD + L-Proline  (cytosol)

12. L-ornithine carboxy-lyase (putrescine-forming), EC 4.1.1.17
   Ornithine + H+ => CO2 + Putrescine  (cytosol)

13. Carbamoyl-phosphate:L-ornithine carbamoyltransferase, EC 2.1.3.3
   Ornithine + Carbamoylphosphate => Phosphate + H+ + Citrulline  (cytosol)

14. L-arginine carboxy-lyase (agmatine-forming), EC 4.1.1.19
   L-Arginine + H+ => CO2 + Agmatine  (cytosol)
   Genes: bin19.fa_assembly.RAST.CDS.1237_mRNA and bin19.fa_assembly.RAST.CDS.1237

15. Agmatine amidinohydrolase, EC 3.5.3.11
   H2O + Agmatine => Urea + Putrescine  (cytosol)
   Genes: bin19.fa_assembly.RAST.CDS.2196_mRNA and bin19.fa_assembly.RAST.CDS.2196

16. L-Arginine amidinohydrolase, EC 3.5.3.1
   H2O + L-Arginine => Ornithine + Urea  (cytosol)
   Genes: bin19.fa_assembly.RAST.CDS.399_mRNA and bin19.fa_assembly.RAST.CDS.399

17. 4-Aminobutyraldehyde:NAD+ oxidoreductase, EC 1.2.1.3
   H2O + NADP + 4-Aminobutanal => NADPH + 2 H+ + GABA  (cytosol)
   Genes: bin19.fa_assembly.RAST.CDS.1203_mRNA and bin19.fa_assembly.RAST.CDS.1203

18. 4-aminobutanal:NAD+ 1-oxidoreductase, EC 1.2.1.19, 1.2.1.-, 1.2.1.3
   H2O + NAD + 4-Aminobutanal => NADH + 2 H+ + GABA  (cytosol)
   Genes: bin19.fa_assembly.RAST.CDS.1203_mRNA and bin19.fa_assembly.RAST.CDS.1203

19. N-acetyl-L-glutamate-5-semialdehyde:NADP+ 5-oxidoreductase (phosphrylating), EC 1.2.1.38
   NADPH + H+ + n-acetylglutamyl-phosphate => NADP + Phosphate + 2-Acetamido-5-oxopentanoate  (cytosol)
   Genes: bin19.fa_assembly.RAST.CDS.1797_mRNA and bin19.fa_assembly.RAST.CDS.1797

20. rxn05129
   Phosphocreatine => Phosphate + Creatinine  (cytosol)